SRR9275499.asm1 (Gibbons-Lab/2021_microbiome_course_data): Glycolysis / Gluconeogenesis
Organism: an organism or community that the file does not name
24 reactions and 25 genes.
The model file names no subsystems; reactions are grouped by the subsystem or pathway that their identifiers have in BiGG, VMH, KEGG or MetaCyc, so a group may be only a fragment of its pathway.

1. Alcohol dehydrogenase (ethanol, NADP) (ALCD2y), EC 1.1.1.1, 1.1.1.184, 1.1.1.2, 1.1.1.21, 1.1.1.71
   Ethanol + NADP+ <=> Acetaldehyde + H+ + NADPH  (cytosol)
   Genes: k141_60_141 or k141_97_114 or k141_98_257

2. Enolase (ENO), EC 4.2.1.11
   D-Glycerate 2-phosphate <=> H2O + Phosphoenolpyruvate  (cytosol)
   Genes: k141_97_49

3. Pyruvate kinase (PYK), EC 2.7.1.40
   ADP + H+ + Phosphoenolpyruvate => ATP + Pyruvate  (cytosol)
   Genes: k141_97_15

4. L-lactate dehydrogenase (LDH_L), EC 1.1.1.27
   L-Lactate + NAD+ <=> H+ + NADH + Pyruvate  (cytosol)
   Genes: k141_60_125 or k141_96_12 or (k141_60_125 and k141_96_12)

5. Pyruvate dehydrogenase (PDH), EC 1.2.1.51, 1.2.4.1, 1.8.1.4, 2.3.1.12
   CoA + NAD+ + Pyruvate => Acetyl-CoA + CO2 + NADH  (cytosol)
   Genes: k141_87_97 or k141_97_100

6. Fructose-bisphosphate aldolase (FBA), EC 4.1.2.13
   D-Fructose 1,6-bisphosphate <=> Dihydroxyacetone phosphate + Glyceraldehyde 3-phosphate  (cytosol)
   Genes: k141_76_6

7. Triose-phosphate isomerase (TPI), EC 5.3.1.1
   Dihydroxyacetone phosphate <=> Glyceraldehyde 3-phosphate  (cytosol)
   Genes: k141_96_14 or k141_96_15

8. Glyceraldehyde-3-phosphate dehydrogenase (GAPD), EC 1.2.1.12, 1.2.1.59
   Glyceraldehyde 3-phosphate + NAD+ + Phosphate <=> 3-Phospho-D-glyceroyl phosphate + H+ + NADH  (cytosol)
   Genes: k141_60_77

9. Glyceraldehyde-3-phosphate dehydrogenase (NAD(P)+) (phosphorylating) (GAPDi_nadp), EC 1.2.1.13, 1.2.1.59
   3-Phospho-D-glyceroyl phosphate + H+ + NADPH => Glyceraldehyde 3-phosphate + NADP+ + Phosphate  (cytosol)
   Genes: k141_60_77

10. Phosphoglycerate kinase (PGK), EC 2.7.2.3
   3-Phospho-D-glycerate + ATP <=> 3-Phospho-D-glyceroyl phosphate + ADP  (cytosol)
   Genes: k141_96_15

11. Fructose-bisphosphatase (FBP), EC 3.1.3.11
   D-Fructose 1,6-bisphosphate + H2O => D-Fructose 6-phosphate + Phosphate  (cytosol)
   Genes: k141_66_16 or k141_98_148

12. Glucose 6 phosphate isomerase (G6PI3), EC 5.3.1.9
   Beta D glucose 6 phosphate <=> D-Fructose 6-phosphate  (cytosol)
   Genes: k141_26_8

13. Glucose-6-phosphate isomerase (PGI), EC 5.3.1.9
   D-Glucose 6-phosphate <=> D-Fructose 6-phosphate  (cytosol)
   Genes: k141_26_8

14. Glucose-6-phosphateisomerase,glycosome (PGI1c)
   Alpha-D-glucose 6 phosphate <=> D-Fructose 6-phosphate  (cytosol)
   Genes: k141_26_8

15. Glucose-1-phosphatase (G1PP), EC 3.1.3.10
   D-Glucose 1-phosphate + H2O => D-Glucose + Phosphate  (cytosol)
   Genes: k141_66_16 or k141_97_66

16. GalMr_2
   Alpha D-glucose <=> D-Glucose  (cytosol)

17. Hexokinase (D-glucose:ATP) (HEX1), EC 2.7.1.1, 2.7.1.2
   ATP + D-Glucose => ADP + D-Glucose 6-phosphate + H+  (cytosol)
   Genes: k141_98_266 or k141_98_83

18. Glucose-6-phosphate phosphatase (G6PP), EC 3.1.3.58, 3.1.3.9
   D-Glucose 6-phosphate + H2O => D-Glucose + Phosphate  (cytosol)
   Genes: k141_97_66 or k141_98_83

19. Glycine-cleavage complex (GCCc), EC 1.8.1.4
   Dihydrolipolprotein H2S2X + NAD+ => H+ + Lipoylprotein S2X + NADH  (cytosol)
   Genes: k141_87_97 or k141_97_100 or (k141_53_18 and k141_87_97)

20. Glucose-1-phosphate adenylyltransferase (GLGC), EC 2.7.7.27
   ATP + D-Glucose 1-phosphate + H+ => ADPglucose + Diphosphate  (cytosol)
   Genes: k141_66_161

21. Glucokinase/hexokinase (glc-A) (GLUKA_1)
   ATP + Alpha D-glucose => ADP + Alpha-D-glucose 6 phosphate + H+  (cytosol)
   Genes: k141_98_266

22. Phosphoglycerate mutase (PGM), EC 5.4.2.1, 5.4.2.11, 5.4.2.12
   D-Glycerate 2-phosphate <=> 3-Phospho-D-glycerate  (cytosol)
   Genes: k141_66_180 or k141_98_302

23. 1,4-alpha-glucan branching enzyme (glycogen -> bglycogen) (GLBRAN2), EC 2.4.1.18
   Glycogen C6H10O5 => Branching glycogen  (cytosol)
   Genes: k141_97_26

24. Glycogen debranching enzyme (bglycogen -> glycogen) (GLDBRAN2), EC 2.4.1.18
   Branching glycogen => Glycogen C6H10O5  (cytosol)
   Genes: k141_14_34